A KEGG organism pathway
Organism: Streptococcus thermophilus LMD-9 (Prokaryotes > Bacteria > Bacilli > Streptococcus)
Projected from a reference pathway through KEGG orthologs, so not all of it need apply to this organism.

[Genes]
  STER_1845: DNA-directed RNA polymerase, beta subunit/140 kD subunit [K03043; EC 2.7.7.6]
  STER_1844: DNA-directed RNA polymerase, beta' subunit/160 kD subunit [K03046; EC 2.7.7.6]
  STER_1881: DNA-directed RNA polymerase, alpha subunit/40 kD subunit [K03040; EC 2.7.7.6]
  STER_1397: DNA-directed RNA polymerase, subunit K/omega [K03060; EC 2.7.7.6]
  STER_0192: DNA-directed RNA polymerase, delta subunit [K03048]

The pathway described above: RNA polymerase - Streptococcus thermophilus LMD-9
KEGG pathway ste03020
Class: Genetic Information Processing > Transcription
